NAD salvage pathway II (PNC IV cycle) in an organism or community that the file does not name
Subsystem of akk_GCF_000020225.1 (Zhangjyfree/fast-mic-manuscript), a genome-scale metabolic model of an organism or community that the file does not name. It holds 7 reactions and 4 genes.

1. NAD+ phosphohydrolase, EC 3.6.1.23, 3.6.1.9
   H2O + NAD => 2 H+ + AMP + Nicotinamide ribonucleotide  (cytosol)
   Genes: NC_010655_1_576 or NC_010655_1_591

2. ATP:nicotinamide-nucleotide adenylyltransferase, EC 2.7.7.18
   ATP + Nicotinamide ribonucleotide <=> PPi + NAD  (cytosol)

3. Nicotinamide-D-ribonucleotide amidohydrolase, EC 3.5.1.42
   H2O + Nicotinamide ribonucleotide => NH3 + Nicotinate ribonucleotide  (cytosol)
   Genes: NC_010655_1_433

4. ATP:nicotinamide-nucleotide adenylyltransferase, EC 2.7.7.18
   ATP + Nicotinate ribonucleotide <=> PPi + Deamido-NAD  (cytosol)

5. deamido-NAD+:ammonia ligase (AMP-forming), EC 6.3.5.1
   NH3 + ATP + Deamido-NAD => PPi + 2 H+ + NAD + AMP  (cytosol)
   Genes: NC_010655_1_624

6. Deamido-NAD+:L-glutamine amido-ligase (AMP-forming), EC 6.3.5.1
   H2O + ATP + Deamido-NAD + L-Glutamine => PPi + 2 H+ + NAD + AMP + L-Glutamate  (cytosol)
   Genes: NC_010655_1_624

7. Deamino-NAD+ nucleotidohydrolase, EC 3.6.1.23, 3.6.1.9
   H2O + Deamido-NAD => 2 H+ + AMP + Nicotinate ribonucleotide  (cytosol)
   Genes: NC_010655_1_576 or NC_010655_1_591

Genes: NC_010655_1_576, NC_010655_1_591, NC_010655_1_624, NC_010655_1_433